Xylene degradation in an organism or community that the file does not name
Subsystem of Automatically generated from KEGG database (eljungqvist/eciGEL), a genome-scale metabolic model of an organism or community that the file does not name. It holds 6 reactions and 2 genes.

- H2O + NAD+ + 4-Isopropylbenzaldehyde + 0.0119355 prot_AKU26059.1 => NADH + H+ + p-Cumate in the cytosol. p-cumic aldehyde:NAD+ oxidoreductase (EC 1.2.1.29), encoded by IB49_05715. Included by getKEGGModelForOrganism (using HMMs)
- NAD+ + cis-2,3-Dihydroxy-2,3-dihydro-p-cumate + 2.96256 prot_AKU25214.1 => NADH + H+ + 2,3-Dihydroxy-p-cumate in the cytosol. cis-2,3-dihydroxy-2,3-dihydro-p-cumate:NAD+ oxidoreductase (EC 1.3.1.58), encoded by IB49_00240. Included by getKEGGModelForOrganism (using HMMs)
- H2O + NADP+ + p-Tolualdehyde + 0.0486346 prot_AKU26059.1 => NADPH + 2 H+ + Toluate in the cytosol. p-Methylbenzaldehyde:NADP+ oxidoreductase (EC 1.2.1.7, 1.2.1.28), encoded by IB49_05715. Included by getKEGGModelForOrganism (using HMMs)
- H2O + NAD+ + 2-Hydroxy-5-methyl-cis,cis-muconic semialdehyde + 6.98063 prot_AKU26059.1 => NADH + H+ + 2-Hydroxy-5-methyl-cis,cis-muconate in the cytosol. 2-hydroxy-5-methyl-cis,cis-muconic semialdehyde:NAD+ 6-oxidoreductase (EC 1.2.1.85), encoded by IB49_05715. Included by getKEGGModelForOrganism (using HMMs)
- H2O + NADP+ + 2-Methylbenzaldehyde + 0.218165 prot_AKU26059.1 => NADPH + H+ + o-Toluate in the cytosol. rxn03934 (EC 1.2.1.7, 1.2.1.28), encoded by IB49_05715. Included by getKEGGModelForOrganism (using HMMs)
- H2O + NADP+ + 3-Methylbenzaldehyde + 6.203e-05 prot_AKU26059.1 => NADPH + H+ + m-Methylbenzoate in the cytosol. rxn03935 (EC 1.2.1.7, 1.2.1.28), encoded by IB49_05715. Included by getKEGGModelForOrganism (using HMMs)

Genes: IB49_05715, IB49_00240